EMBL GEMs Eubacterium rectale ATCC 33656: Alternate Carbon Metabolism
Organism: Eubacterium rectale ATCC 33656
76 reactions and 69 genes.
The model file names no subsystems; reactions are grouped by the subsystem or pathway that their identifiers have in BiGG, VMH, KEGG or MetaCyc, so a group may be only a fragment of its pathway.

1. Arabinose-5-phosphate isomerase (A5PISO), EC 5.3.1.13
   D-Ribulose 5-phosphate <-> D-Arabinose 5-phosphate  (cytosol)
   Genes: WP_012744400.1

2. Arbutin 6-phosphate glucohydrolase (AB6PGH), EC 3.2.1.86
   Arbutin 6-phosphate + H2O -> D-Glucose 6-phosphate + Hydroquinone  (cytosol)
   Genes: WP_012744396.1

3. Phosphoglucomutase (PGMT), EC 5.4.2.5
   D-Glucose 1-phosphate <-> D-Glucose 6-phosphate  (cytosol)
   Genes: MIO91_RS05320 or gpmI or glmM

4. Alpha,alpha-trehalose-phosphate synthase (UDP-forming) (TRE6PS), EC 2.4.1.15
   D-Glucose 6-phosphate + UDPglucose -> H+ + Alpha,alpha'-Trehalose 6-phosphate + UDP  (cytosol)

5. Trehalose-6-phosphate hydrolase (TRE6PH), EC 3.2.1.93
   H2O + Alpha,alpha'-Trehalose 6-phosphate -> D-Glucose 6-phosphate + D-Glucose  (cytosol)
   Genes: MIO91_RS04055 or MIO91_RS16685

6. Alcohol dehydrogenase (methanol) (ALCD1), EC 1.1.1.244
   Methanol + NAD+ <-> Formaldehyde + H+ + NADH  (cytosol)
   Genes: MIO91_RS00450

7. Alcohol dehydrogenase (glycerol) (ALCD19), EC 1.1.1.72
   D-Glyceraldehyde + H+ + NADH <-> Glycerol + NAD+  (cytosol)
   Genes: MIO91_RS05500

8. Glycerol kinase (GLYK), EC 2.7.1.30
   ATP + Glycerol -> ADP + Glycerol 3-phosphate + H+  (cytosol)
   Genes: glpK

9. Glycerol-3-phosphate dehydrogenase (NADP) (G3PD2), EC 1.1.1.94
   Glycerol 3-phosphate + NADP+ <-> Dihydroxyacetone phosphate + H+ + NADPH  (cytosol)
   Genes: MIO91_RS10555

10. Tagatose-bisphosphate aldolase (TGBPA), EC 4.1.2.40
   D-Tagatose 1,6-biphosphate <-> Dihydroxyacetone phosphate + Glyceraldehyde 3-phosphate  (cytosol)

11. Glycerol-3-phosphatase (G3PT), EC 3.1.3.21
   Glycerol 3-phosphate + H2O -> Glycerol + Phosphate  (cytosol)
   Genes: MIO91_RS06465

12. Alcohol dehydrogenase (butanol) (ALCD4), EC 1.1.1, 1.1.1.-
   NAD+ + Butanol <-> Butanal + H+ + NADH  (cytosol)
   Genes: MIO91_RS00450 or MIO91_RS05500

13. N-acetyl-D-mannosamine kinase (AMANK), EC 2.7.1.60
   N-Acetyl-D-mannosamine + ATP -> N-Acetyl-D-mannosamine 6-phosphate + ADP + H+  (cytosol)
   Genes: hprK

14. N-acetylmannosamine 6-phosphate epimerase (AMANAPEr), EC 5.1.3.9
   N-Acetyl-D-mannosamine 6-phosphate <-> N-Acetyl-D-glucosamine 6-phosphate  (cytosol)

15. N-acetylglucosamine-6-phosphate deacetylase (AGDC), EC 3.5.1.25
   N-Acetyl-D-glucosamine 6-phosphate + H2O -> Acetate + D-Glucosamine 6-phosphate  (cytosol)
   Genes: nagA

16. Glucosamine-6-phosphate deaminase (G6PDA), EC 3.5.99.6
   D-Glucosamine 6-phosphate + H2O -> D-Fructose 6-phosphate + Ammonium  (cytosol)
   Genes: nagB

17. D-fructose 6-phosphate phosphatase (F6PP)
   D-Fructose 6-phosphate + H2O -> D-Fructose + Phosphate  (cytosol)
   Genes: MIO91_RS06465

18. Hexokinase (D-fructose:ATP) (HEX7), EC 2.7.1.4
   ATP + D-Fructose -> ADP + D-Fructose 6-phosphate + H+  (cytosol)
   Genes: MIO91_RS01185 or MIO91_RS06445

19. Mannose-6-phosphate isomerase (MAN6PI), EC 5.3.1.8
   D-Mannose 6-phosphate <-> D-Fructose 6-phosphate  (cytosol)

20. L-fucose isomerase (ARABDI), EC 5.3.1.3
   D Arabinose <-> D-Ribulose  (cytosol)
   Genes: mutS

21. L-arabinose isomerase (ARAI), EC 5.3.1.4
   L-Arabinose <-> L-Ribulose  (cytosol)

22. L-ribulokinase (L-ribulose) (RBK_L1), EC 2.7.1.16
   ATP + L-Ribulose -> ADP + H+ + L-Ribulose 5-phosphate  (cytosol)
   Genes: MIO91_RS03030

23. L-ribulose-phosphate 4-epimerase (RBP4E), EC 5.1.3.4
   L-Ribulose 5-phosphate <-> D-Xylulose 5-phosphate  (cytosol)
   Genes: MIO91_RS03035

24. 6-phospho-beta-glucosidase (BGLA1)
   H2O + 6pgg c -> D-Glucose 6-phosphate + D-Glucose  (cytosol)
   Genes: WP_012744396.1

25. 3,5-cyclic-nucleotide phosphodiesterase (CDGUNPD)
   H2O + Cyclic diguanosine monophosphate -> H+ + 5-Phosphoguanylyl(3->5)guanosine  (cytosol)
   Genes: MIO91_RS02200 or MIO91_RS10350 or MIO91_RS10960 or WP_012743328.1 or MIO91_RS13265 or MIO91_RS13520 or WP_012744234.1 or MIO91_RS16765 or MIO91_RS12860

26. Beta-fructofuranosidase (FFSD), EC 3.2.1.26
   H2O + Sucrose 6-phosphate -> D-Fructose + D-Glucose 6-phosphate  (cytosol)
   Genes: MIO91_RS01180 or MIO91_RS08855

27. Fructose-1-phosphate kinase (FRUK), EC 2.7.1.56
   ATP + D-Fructose 1-phosphate -> ADP + D-Fructose 1,6-bisphosphate + H+  (cytosol)
   Genes: pfkB

28. A-galactosidase (melibiose) (GALS3), EC 3.2.1.22
   H2O + Melibiose -> D-Galactose + D-Glucose  (cytosol)
   Genes: MIO91_RS02290 or MIO91_RS05435 or MIO91_RS02240

29. Galactokinase (GALKr), EC 2.7.1.6
   ATP + D-Galactose <-> ADP + Alpha-D-Galactose 1-phosphate + H+  (cytosol)
   Genes: MIO91_RS06315

30. Galactitol-1-phosphate dehydrogenase (GLTPD), EC 1.1.1.251, 1.1.1.
   Galactitol 1-phosphate + NAD+ <-> H+ + NADH + D-Tagatose 6-phosphate  (cytosol)
   Genes: MIO91_RS06430

31. Phosphofructokinase (PFK_2), EC 2.7.1.56
   ATP + D-Tagatose 6-phosphate -> ADP + H+ + D-Tagatose 1,6-biphosphate  (cytosol)
   Genes: MIO91_RS10685 or pfkA

32. Hydroxypyruvate isomerase (HPYRI), EC 5.3.1.22
   Hydroxypyruvate <-> 2-Hydroxy-3-oxopropanoate  (cytosol)

33. Tartronate semialdehyde reductase (TRSARr), EC 1.1.1.60
   2-Hydroxy-3-oxopropanoate + H+ + NADH <-> (R)-Glycerate + NAD+  (cytosol)
   Genes: MIO91_RS11925

34. Ketoinositol reductase (INOSR)
   Myo-Inositol + NADP+ <-> H+ + NADPH + 2-Inosose  (cytosol)
   Genes: MIO91_RS13195

35. B-galactosidase (LACZ), EC 3.2.1.23
   H2O + Lactose -> D-Galactose + D-Glucose  (cytosol)
   Genes: MIO91_RS05995 or MIO91_RS06305 or MIO91_RS09300 or MIO91_RS11300 or MIO91_RS13190

36. B-galactosidase (LACZpp), EC 3.2.1.23
   H2O + Lactose -> D-Galactose + D-Glucose  (periplasm)
   Genes: MIO91_RS13190

37. Lacaldehyde reductase (S-propane-1,2-diol forming) (LCARS), EC 1.1.1.77
   H+ + L-Lactaldehyde + NADH <-> (S)-Propane-1,2-diol + NAD+  (cytosol)
   Genes: MIO91_RS00450 or fucO

38. Methylisocitrate lyase (MCITL2), EC 4.1.3.30
   Methylisocitrate <-> Pyruvate + Succinate  (cytosol)

39. 3-oxoacid CoA-transferase (Succinyl-CoA: 3-methylbutanoate) (OCOAT2r)
   Succinyl-CoA + 3-Methylbutanoic acid <-> Succinate + Isovaleryl-CoA  (cytosol)
   Genes: MIO91_RS14060

40. 4-methyl-2-oxopentaoate dehydrogenase (ferredoxin) (VOR1b)
   4-Methyl-2-oxopentanoate + CoA + Ferredoxin (oxidized form 4:2) <-> CO2 + H+ + Isovaleryl-CoA + Ferredoxin (reduced form 4:2)  (cytosol)

41. Propanoyl-CoA: succinate CoA-transferase (PPCSCT), EC 2.8.3.1
   Propanoyl-CoA + Succinate -> Propionate (n-C3:0) + Succinyl-CoA  (cytosol)
   Genes: MIO91_RS14060

42. Acetate-CoA ligase (ADP-forming) (ACCOAL), EC 6.2.1.13
   ATP + CoA + Propionate (n-C3:0) -> ADP + Phosphate + Propanoyl-CoA  (cytosol)

43. 2-methylcitrate synthase (MCITS), EC 2.3.3.5
   H2O + Oxaloacetate + Propanoyl-CoA -> 2-Methylcitrate + CoA + H+  (cytosol)
   Genes: WP_041254321.1

44. Phosphate acetyltransferase (PTA2), EC 2.3.1.8
   Phosphate + Propanoyl-CoA -> CoA + Propanoyl phosphate  (cytosol)
   Genes: pta

45. Propionate kinase (PPAKr), EC 2.7.2.15
   ADP + Propanoyl phosphate <-> ATP + Propionate (n-C3:0)  (cytosol)
   Genes: MIO91_RS06840

46. 2-Oxobutanoate formate lyase (OBTFL), EC 2.3.1.54
   2-Oxobutanoate + CoA -> Formate + Propanoyl-CoA  (cytosol)
   Genes: pflB and pflA

47. 2-oxopent-4-enoate hydratase (OP4ENH), EC 4.2.1.80
   H2O + 2-Oxopent-4-enoate -> 4-Hydroxy-2-oxopentanoate  (cytosol)

48. 4-hydroxy-2-oxopentanoate aldolase (HOPNTAL), EC 4.1.3.39
   4-Hydroxy-2-oxopentanoate -> Acetaldehyde + Pyruvate  (cytosol)
   Genes: MIO91_RS06010

49. Phosphoglycolate phosphatase (PGLYCP), EC 3.1.3.18
   2-Phosphoglycolate + H2O -> Glycolate + Phosphate  (cytosol)
   Genes: MIO91_RS01620 or MIO91_RS02860 or MIO91_RS05320 or MIO91_RS10510 or MIO91_RS16445

50. Phosphomannomutase (PMANM), EC 5.4.2.8
   D-Mannose 1-phosphate <-> D-Mannose 6-phosphate  (cytosol)
   Genes: MIO91_RS12010

51. Mannose 6-phosphate phosphatase (MN6PP)
   H2O + D-Mannose 6-phosphate -> D-Mannose + Phosphate  (cytosol)
   Genes: MIO91_RS06465

52. Hexokinase (D-mannose:ATP) (HEX4), EC 2.7.1.7
   ATP + D-Mannose -> ADP + H+ + D-Mannose 6-phosphate  (cytosol)

53. Phosphopentomutase (PPM), EC 5.4.2, 5.4.2.2, 5.4.2.7
   Alpha-D-Ribose 1-phosphate <-> Alpha-D-Ribose 5-phosphate  (cytosol)
   Genes: MIO91_RS01350

54. Ribose 5-phosphate phosphatase (R5PP)
   H2O + Alpha-D-Ribose 5-phosphate -> Phosphate + D-Ribose  (cytosol)
   Genes: MIO91_RS06465

55. Ribokinase (RBK), EC 2.7.1.15
   ATP + D-Ribose -> ADP + H+ + Alpha-D-Ribose 5-phosphate  (cytosol)

56. Phosphopentomutase 2 (deoxyribose) (PPM2), EC 5.4.2.7
   2-Deoxy-D-ribose 1-phosphate <-> 2-Deoxy-D-ribose 5-phosphate  (cytosol)
   Genes: MIO91_RS01350

57. Deoxyribose-phosphate aldolase (DRPA), EC 4.1.2.4
   2-Deoxy-D-ribose 5-phosphate -> Acetaldehyde + Glyceraldehyde 3-phosphate  (cytosol)
   Genes: WP_012741218.1

58. Sucrose hydrolyzing enzyme (SUCR), EC 3.2.1.48
   H2O + Sucrose -> D-Fructose + D-Glucose  (cytosol)
   Genes: MIO91_RS01180 or MIO91_RS04055 or MIO91_RS08855

59. L(+)-tartrate dehydratase (TARTD), EC 4.2.1.32
   L-tartrate -> H2O + Oxaloacetate  (cytosol)
   Genes: ttdB and ttdA

60. UDPglucose 4-epimerase (UDPG4E), EC 5.1.3.2
   UDPglucose <-> UDPgalactose  (cytosol)
   Genes: galE or pseB

61. Xylose isomerase (XYLI1), EC 5.3.1.5
   D-Xylose <-> D-Xylulose  (cytosol)

62. Xylulokinase (XYLK), EC 2.7.1.17
   ATP + D-Xylulose -> ADP + H+ + D-Xylulose 5-phosphate  (cytosol)
   Genes: xylB

63. L-xylulokinase (XYLK2), EC 2.7.1.53
   ATP + L-Xylulose -> ADP + H+ + L-Xylulose 5-phosphate  (cytosol)

64. L-xylulose 5-phosphate 3-epimerase (X5PL3E), EC 5.1.3.22
   L-Xylulose 5-phosphate -> L-Ribulose 5-phosphate  (cytosol)
   Genes: MIO91_RS03035

65. Amylomaltase (maltotriose) (AMALT1), EC 2.4.1.25
   Maltose + Maltotriose -> D-Glucose + Maltotetraose  (cytosol)
   Genes: malQ

66. Amylomaltase (maltotetraose) (AMALT2), EC 2.4.1.25
   Maltose + Maltotetraose -> D-Glucose + Maltopentaose  (cytosol)
   Genes: malQ

67. Amylomaltase (maltopentaose) (AMALT3), EC 2.4.1.25
   Maltose + Maltopentaose -> D-Glucose + Maltohexaose  (cytosol)
   Genes: malQ

68. Amylomaltase (maltohexaose) (AMALT4), EC 2.4.1.25
   Maltose + Maltohexaose -> D-Glucose + Maltoheptaose  (cytosol)
   Genes: malQ

69. Maltodextrin glucosidase (maltoheptaose) (MLTG5), EC 3.2.1.20
   H2O + Maltoheptaose -> D-Glucose + Maltohexaose  (cytosol)
   Genes: MIO91_RS02290 or MIO91_RS04055 or MIO91_RS05435

70. Maltodextrin glucosidase (maltohexaose) (MLTG4), EC 3.2.1.20
   H2O + Maltohexaose -> D-Glucose + Maltopentaose  (cytosol)
   Genes: MIO91_RS02290 or MIO91_RS04055 or MIO91_RS05435

71. Maltodextrin glucosidase (maltopentaose) (MLTG3), EC 3.2.1.74
   H2O + Maltopentaose -> D-Glucose + Maltotetraose  (cytosol)
   Genes: MIO91_RS02290 or MIO91_RS04055 or MIO91_RS05435

72. Maltodextrin glucosidase (maltotetraose) (MLTG2)
   H2O + Maltotetraose -> D-Glucose + Maltotriose  (cytosol)
   Genes: MIO91_RS02290 or MIO91_RS04055 or MIO91_RS05435 or MIO91_RS15050

73. Maltodextrin glucosidase (maltotriose) (MLTG1), EC 3.2.1.20
   H2O + Maltotriose -> D-Glucose + Maltose  (cytosol)
   Genes: MIO91_RS02290 or MIO91_RS04055 or MIO91_RS05435 or MIO91_RS15050

74. Maltodextrin phosphorylase (maltopentaose) (MLTP1), EC 2.4.1.1
   Maltopentaose + Phosphate <-> D-Glucose 1-phosphate + Maltotetraose  (cytosol)
   Genes: MIO91_RS11170

75. Maltodextrin phosphorylase (maltohexaose) (MLTP2), EC 2.4.1.1
   Maltohexaose + Phosphate <-> D-Glucose 1-phosphate + Maltopentaose  (cytosol)
   Genes: MIO91_RS11170

76. Maltodextrin phosphorylase (maltoheptaose) (MLTP3), EC 2.4.1.1
   Maltoheptaose + Phosphate <-> D-Glucose 1-phosphate + Maltohexaose  (cytosol)
   Genes: MIO91_RS11170